Propanoate metabolism in Escherichia coli W
Subsystem of AGORA2 Escherichia coli W, a genome-scale metabolic model of Escherichia coli W, version 2.01. It holds 11 reactions and 13 genes.

reaction | equation | compartment | EC | gene rule | PMID
AACOAT: Acetoacetyl Coenzyme A:Acetate Coa-Transferase | Acetoacetate + ATP + CoA → Acetoacetyl-CoA + AMP + Diphosphate | cytosol | 6.2.1.16 | unknown gene and WFL_RS10115 | -
MMM2r: Methylmalonyl-CoA mutase | Succinyl-CoA ⇌ (R)-methylmalonyl-CoA(5-) | cytosol | 5.4.99.2 | WFL_RS16235 | -
OBTFL: 2-Oxobutanoate formate lyase | 2-Oxobutanoate + CoA → Formate + Propanoyl-CoA | cytosol | 2.3.1.54 | (WFL_RS22020 or WFL_RS17335 or WFL_RS04500) or WFL_RS17335 | -
MCITS: 2-Methylcitrate Synthase | H2O + Oxaloacetate + Propanoyl-CoA → 2-methylcitrate(3-) + CoA + H+ | cytosol | 2.3.3.5 | WFL_RS02100 | -
MCITD: 2-methylcitrate dehydratase | 2-methylcitrate(3-) → (Z)-but-2-ene-1,2,3-tricarboxylate + H2O | cytosol | 4.2.1.79 | WFL_RS02105 | -
MICITD: 2-methylisocitrate dehydratase | (Z)-but-2-ene-1,2,3-tricarboxylate + H2O → (2S,3R)-3-hydroxybutane-1,2,3-tricarboxylate | cytosol | 4.2.1.99 | - | -
MCITL2: methylisocitrate lyase | (2S,3R)-3-hydroxybutane-1,2,3-tricarboxylate ⇌ Pyruvate + Succinate | cytosol | 4.1.3.30 | WFL_RS02095 | -
PTA2: Phosphate acetyltransferase | phosphate + Propanoyl-CoA → CoA + Propanoyl phosphate | cytosol | 2.3.1.8 | WFL_RS12755 | -
PPAKr: Propionate kinase | ADP + Propanoyl phosphate ⇌ ATP + Propionate | cytosol | 2.7.2.1 | (WFL_RS12750 or WFL_RS17340) or WFL_RS17340 | -
ACCOAL: Acetate Coenzyme A Ligase (ADP-Forming) | ATP + CoA + Propionate → ADP + phosphate + Propanoyl-CoA | cytosol | 6.2.1.13 | WFL_RS02110 and WFL_RS22645 | -
ACS2: Acetyl Coenzyme A Synthase (Propionate) | ATP + CoA + Propionate → AMP + Propanoyl-CoA + Diphosphate | cytosol | 6.2.1.17 | WFL_RS02110 | -